One subsystem of HS_578T (SysBioChalmers/EnzymeConstrained_humanModels), a genome-scale metabolic model of Homo sapiens: 133 reactions and 117 genes.

reaction | equation | compartment | EC | gene rule | PMID
HMR_1080 | H2O + leukotriene A4 → leukotriene B4 | cytosol | 3.3.2.6, 3.4.11.6 | LTA4H or RNPEP | 6490615, 2995393
HMR_1100 | leukotriene B4 + NAD+ → 12-keto-LTB4 + H+ + NADH | cytosol | 1.1.1.184 | DHRS4 or CBR1 or CBR3 | 9862787, 11368003, 9799565
HMR_1119 | 12-keto-LTB4 + GSH ⇌ 12-oxo-c-LTB3 | cytosol | 2.5.1.18 | MGST1 or GSTP1 or MGST2 or GSTZ1 or GSTT2B or GSTM1 or GSTM3 or MGST3 or PTGES or GSTO1 or GSTM4 or GSTA4 or GSTK1 or GSTM2 or GSTA1 | 8244977
HMR_1123 | 10,11-dihydro-12R-hydroxy-LTC4 + NADP+ ⇌ 12-oxo-c-LTB3 + H+ + NADPH | cytosol | 1.1.1.184 | DHRS4 or CBR1 or CBR3 | 8244977
HMR_1228 | 12-keto-LTB4 + H+ + NADH → 10,11-dihydro-12-oxo-LTB4 + NAD+ | cytosol | 1.3.1.- | PTGR1 or HSD17B12 | 9862787, 8244977
HMR_1231 | 10,11-dihydro-12-oxo-LTB4 + H+ + NADPH → 10,11-dihydro-LTB4 + NADP+ | cytosol | 1.1.1.184 | DHRS4 or CBR1 or CBR3 | 9862787, 8244977
HMR_1263 | 10,11-dihydro-LTB4-CoA + AMP + PPi ⇌ 10,11-dihydro-LTB4 + ATP + CoA | cytosol | 6.2.1.3 | ACSL4 or ACSL3 or ACSL1 | 9784915
Carbonyl Reductase (NADPH) | 10,11-dihydro-12-epi-LTB4 + NADP+ ⇌ 10,11-dihydro-12-oxo-LTB4 + H+ + NADPH | cytosol | 1.1.1.184 | DHRS4 or CBR1 or CBR3 | -
Gamma-Glutamyltransferase | H+ + leukotriene C4 → 5-L-gamma-glutamyl + LTD4 | extracellular | 2.3.2.2 | GGT5 or GGT1 or GGT7 | 6122208
HMR_1088 | CoA + H+ + N-acetyl-LTE4 ⇌ acetyl-CoA + leukotriene E4 | cytosol | 2.3.1.- | ZDHHC6 or LPCAT2 or NAT14 or SH3GLB1 or ZDHHC8 or PNPLA3 or NAA10 or PORCN or PLA2G15 or ZDHHC2 or YKT6 or NAT9 or NAA40 or LPCAT3 or NAA50 or NAA60 or LPGAT1 or MBOAT7 or NAT10 or ZDHHC4 or ESCO1 or MBOAT2 or LIPT1 or LPCAT1 or ZDHHC7 or ZDHHC5 or ZDHHC1 or ZDHHC12 or ZDHHC3 or NAT16 or ZDHHC16 or ESCO2 or MBOAT1 or LCLAT1 or NAA20 or ZDHHC24 or ZDHHC14 or ZDHHC21 or LPCAT4 or ZDHHC13 or ZDHHC20 or ZDHHC23 or ZDHHC17 or ZDHHC9 or ZDHHC18 or NAA80 | 9870464, 9755286, 10833489, 9526099
HMR_1091 | CoA + H+ + N-acetyl-LTE4 ⇌ acetyl-CoA + leukotriene E4 | nucleus | 2.3.1.- | ZDHHC6 or LPCAT2 or NAT14 or SH3GLB1 or ZDHHC8 or PNPLA3 or NAA10 or PORCN or PLA2G15 or ZDHHC2 or YKT6 or NAT9 or NAA40 or LPCAT3 or NAA50 or NAA60 or LPGAT1 or MBOAT7 or NAT10 or ZDHHC4 or ESCO1 or MBOAT2 or LIPT1 or LPCAT1 or ZDHHC7 or ZDHHC5 or ZDHHC1 or ZDHHC12 or ZDHHC3 or NAT16 or ZDHHC16 or ESCO2 or MBOAT1 or LCLAT1 or NAA20 or ZDHHC24 or ZDHHC14 or ZDHHC21 or LPCAT4 or ZDHHC13 or ZDHHC20 or ZDHHC23 or ZDHHC17 or ZDHHC9 or ZDHHC18 or NAA80 | 9870464, 9755286, 10833489, 9526099
HMR_1098 | 13,14-dihydro-15-oxo-lipoxin A4 + NADP+ ⇌ 15-oxo-lipoxin A4 + H+ + NADPH | cytosol | 1.1.1.- | HSD3B7 or DHRS2 or HTATIP2 or RDH10 or CBR4 or CTBP1 or RDH13 or BDH2 or HSD11B1L or WWOX or AKR1C1 or ADH5 or AKR1B10 or HSD17B11 or HSD17B8 or RDH14 | 10837478
HMR_1101 | leukotriene B4 + NAD+ → 12-keto-LTB4 + H+ + NADH | mitochondria | 1.1.1.184 | DHRS4 or CBR1 or CBR3 | 9862787, 11368003, 9799565
HMR_1120 | 12-keto-LTB4 + GSH ⇌ 12-oxo-c-LTB3 | mitochondria | 2.5.1.18 | MGST1 or GSTP1 or MGST2 or GSTZ1 or GSTT2B or GSTM1 or GSTM3 or MGST3 or PTGES or GSTO1 or GSTM4 or GSTA4 or GSTK1 or GSTM2 or GSTA1 | 8244977
HMR_1124 | 10,11-dihydro-12R-hydroxy-LTC4 + NADP+ ⇌ 12-oxo-c-LTB3 + H+ + NADPH | mitochondria | 1.1.1.184 | DHRS4 or CBR1 or CBR3 | 8244977
HMR_1229 | 12-keto-LTB4 + H+ + NADH → 10,11-dihydro-12-oxo-LTB4 + NAD+ | mitochondria | 1.3.1.- | PTGR1 or HSD17B12 | 9862787, 8244977
HMR_1232 | 10,11-dihydro-12-oxo-LTB4 + H+ + NADPH → 10,11-dihydro-LTB4 + NADP+ | mitochondria | 1.1.1.184 | DHRS4 or CBR1 or CBR3 | 9862787, 8244977
HMR_1264 | 10,11-dihydro-LTB4-CoA + AMP + PPi ⇌ 10,11-dihydro-LTB4 + ATP + CoA | mitochondria | 6.2.1.3 | ACSL4 or ACSL3 or ACSL1 | 9784915
HMR_1281 | 10,11-dihydro-12-epi-LTB4 + NADP+ ⇌ 10,11-dihydro-12-oxo-LTB4 + H+ + NADPH | mitochondria | 1.1.1.184 | DHRS4 or CBR1 or CBR3 | -
Carbonyl Reductase (NADPH) | leukotriene B4 + NADP+ → 12-keto-LTB4 + H+ + NADPH | mitochondria | 1.1.1.184 | DHRS4 or CBR1 or CBR3 | 7929234, 1326548
HMR_1103 | leukotriene B4 + NAD+ → 12-keto-LTB4 + H+ + NADH | endoplasmic reticulum | 1.1.1.184 | DHRS4 or CBR1 or CBR3 | 9862787, 11368003, 9799565
HMR_1121 | 12-keto-LTB4 + GSH ⇌ 12-oxo-c-LTB3 | endoplasmic reticulum | 2.5.1.18 | MGST1 or GSTP1 or MGST2 or GSTZ1 or GSTT2B or GSTM1 or GSTM3 or MGST3 or PTGES or GSTO1 or GSTM4 or GSTA4 or GSTK1 or GSTM2 or GSTA1 | 8244977
HMR_1105 | leukotriene B4 + NADP+ → 12-keto-LTB4 + H+ + NADPH | peroxisome | 1.1.1.184 | DHRS4 or CBR1 or CBR3 | 7929234, 1326548
HMR_1122 | 12-keto-LTB4 + GSH ⇌ 12-oxo-c-LTB3 | peroxisome | 2.5.1.18 | MGST1 or GSTP1 or MGST2 or GSTZ1 or GSTT2B or GSTM1 or GSTM3 or MGST3 or PTGES or GSTO1 or GSTM4 or GSTA4 or GSTK1 or GSTM2 or GSTA1 | 8244977
HMR_1125 | 10,11-dihydro-12R-hydroxy-LTC4 + NADP+ ⇌ 12-oxo-c-LTB3 + H+ + NADPH | peroxisome | 1.1.1.184 | DHRS4 or CBR1 or CBR3 | 8244977
HMR_1230 | 12-keto-LTB4 + H+ + NADH → 10,11-dihydro-12-oxo-LTB4 + NAD+ | peroxisome | 1.3.1.- | PTGR1 or HSD17B12 | 9862787, 8244977
HMR_1233 | 10,11-dihydro-12-oxo-LTB4 + H+ + NADPH → 10,11-dihydro-LTB4 + NADP+ | peroxisome | 1.1.1.184 | DHRS4 or CBR1 or CBR3 | 9862787, 8244977
HMR_1266 | 10,11-dihydro-LTB4-CoA + AMP + PPi ⇌ 10,11-dihydro-LTB4 + ATP + CoA | peroxisome | 6.2.1.3 | ACSL4 or ACSL3 or ACSL1 | 9784915
HMR_1282 | 10,11-dihydro-12-epi-LTB4 + NADP+ ⇌ 10,11-dihydro-12-oxo-LTB4 + H+ + NADPH | peroxisome | 1.1.1.184 | DHRS4 or CBR1 or CBR3 | -
HMR_1106 | leukotriene B4 + NAD+ → 12-keto-LTB4 + H+ + NADH | peroxisome | 1.1.1.184 | DHRS4 or CBR1 or CBR3 | 9862787, 11368003, 9799565
HMR_1116 | 12-oxo-10,11-dihydro-20-COOH-LTB4 + NADP+ ⇌ 12-oxo-20-carboxy-LTB4 + H+ + NADPH | cytosol | 1.1.1.184 | DHRS4 or CBR1 or CBR3 | 8244977, 9862787
HMR_1117 | 12-oxo-10,11-dihydro-20-COOH-LTB4 + NADP+ ⇌ 12-oxo-20-carboxy-LTB4 + H+ + NADPH | endoplasmic reticulum | 1.1.1.184 | DHRS4 or CBR1 or CBR3 | 8244977, 9862787
Alcohol Dehydrogenase | 20-OH-LTB4 + NAD+ ⇌ 20-oxo-LTB4 + H+ + NADH | cytosol | 1.1.1.1 | ADH5 | 9862787, 11368003, 9799565
HMR_1132 | 20-COOH-LTB4 + 2 H+ + NADH ⇌ 20-oxo-LTB4 + H2O + NAD+ | cytosol | 1.2.1.3 | ALDH3A2 or ALDH1B1 or ALDH9A1 or ALDH7A1 | 9799565, 9862787, 11368003
HMR_1130 | 20-OH-LTB4 + NAD+ ⇌ 20-oxo-LTB4 + H+ + NADH | mitochondria | 1.1.1.1 | ADH5 | 9862787, 11368003, 9799565
HMR_1133 | 20-COOH-LTB4 + 2 H+ + NADH ⇌ 20-oxo-LTB4 + H2O + NAD+ | mitochondria | 1.2.1.3 | ALDH3A2 or ALDH1B1 or ALDH9A1 or ALDH7A1 | 9799565, 9862787, 11368003
HMR_1131 | 20-OH-LTB4 + NAD+ ⇌ 20-oxo-LTB4 + H+ + NADH | endoplasmic reticulum | 1.1.1.1 | ADH5 | 9862787, 11368003, 9799565
HMR_1134 | 20-COOH-LTB4 + 2 H+ + NADH ⇌ 20-oxo-LTB4 + H2O + NAD+ | endoplasmic reticulum | 1.2.1.3 | ALDH3A2 or ALDH1B1 or ALDH9A1 or ALDH7A1 | 9799565, 9862787, 11368003
HMR_1146 | 5-oxo-6-trans-LTB4 + H+ + NADPH ⇌ 6-trans-LTB4 + NADP+ | cytosol | 1.1.1.184 | DHRS4 or CBR1 or CBR3 | 9694844
HMR_1147 | 5-oxo-6-trans-LTB4 + H+ + NADPH ⇌ 6-trans-LTB4 + NADP+ | mitochondria | 1.1.1.184 | DHRS4 or CBR1 or CBR3 | 9694844
HMR_1148 | 5-oxo-6-trans-LTB4 + H+ + NADPH ⇌ 6-trans-LTB4 + NADP+ | peroxisome | 1.1.1.184 | DHRS4 or CBR1 or CBR3 | 9694844
HMR_1149 | 5-oxo-6-trans-LTB4 + H+ + NADPH ⇌ 6,7-dihydro-5-oxo-LTB4 + NADP+ | cytosol | - | CYP1B1 or CYP1A1 or CYP2U1 or CYP2S1 | -
HMR_1153 | 6,7-dihydro-5-oxo-LTB4 + H+ + NADPH ⇌ 6,7-dihydro-LTB4 + NADP+ | cytosol | 1.14.14.1 | CYP1B1 or CYP1A1 or CYP2U1 or CYP2S1 | 9694844
HMR_1157 | 5-oxo-12(R)-hydroxy-eicosa-(8E,10E,14Z)-trienoyl-CoA + AMP + PPi ⇌ 6,7-dihydro-5-oxo-LTB4 + ATP + CoA | cytosol | 6.2.1.3 | ACSL4 or ACSL3 or ACSL1 | 9784915
HMR_1150 | 5-oxo-6-trans-LTB4 + H+ + NADPH ⇌ 6,7-dihydro-5-oxo-LTB4 + NADP+ | mitochondria | - | CYP1B1 or CYP1A1 or CYP2U1 or CYP2S1 | -
HMR_1154 | 6,7-dihydro-5-oxo-LTB4 + H+ + NADPH ⇌ 6,7-dihydro-LTB4 + NADP+ | mitochondria | 1.14.14.1 | CYP1B1 or CYP1A1 or CYP2U1 or CYP2S1 | 9694844
HMR_1158 | 5-oxo-12(R)-hydroxy-eicosa-(8E,10E,14Z)-trienoyl-CoA + AMP + PPi ⇌ 6,7-dihydro-5-oxo-LTB4 + ATP + CoA | mitochondria | 6.2.1.3 | ACSL4 or ACSL3 or ACSL1 | 9784915
HMR_1151 | 5-oxo-6-trans-LTB4 + H+ + NADPH ⇌ 6,7-dihydro-5-oxo-LTB4 + NADP+ | endoplasmic reticulum | - | CYP1B1 or CYP1A1 or CYP2U1 or CYP2S1 | -
HMR_1155 | 6,7-dihydro-5-oxo-LTB4 + H+ + NADPH ⇌ 6,7-dihydro-LTB4 + NADP+ | endoplasmic reticulum | 1.14.14.1 | CYP1B1 or CYP1A1 or CYP2U1 or CYP2S1 | 9694844
HMR_1159 | 5-oxo-12(R)-hydroxy-eicosa-(8E,10E,14Z)-trienoyl-CoA + AMP + PPi ⇌ 6,7-dihydro-5-oxo-LTB4 + ATP + CoA | endoplasmic reticulum | 6.2.1.3 | ACSL4 or ACSL3 or ACSL1 | 9784915
HMR_1152 | 5-oxo-6-trans-LTB4 + H+ + NADPH ⇌ 6,7-dihydro-5-oxo-LTB4 + NADP+ | peroxisome | - | CYP1B1 or CYP1A1 or CYP2U1 or CYP2S1 | -
HMR_1156 | 6,7-dihydro-5-oxo-LTB4 + H+ + NADPH ⇌ 6,7-dihydro-LTB4 + NADP+ | peroxisome | 1.14.14.1 | CYP1B1 or CYP1A1 or CYP2U1 or CYP2S1 | 9694844
HMR_1160 | 5-oxo-12(R)-hydroxy-eicosa-(8E,10E,14Z)-trienoyl-CoA + AMP + PPi ⇌ 6,7-dihydro-5-oxo-LTB4 + ATP + CoA | peroxisome | 6.2.1.3 | ACSL4 or ACSL3 or ACSL1 | 9784915
HMR_1161 | 5-oxo-12(R)-hydroxy-eicosa-(8E,10E,14Z)-trienoyl-CoA + O2 → 5-oxo-12(R)-hydroxy-eicosa-(2E,8E,10E,14Z)-tetraenoyl-CoA + H2O2 | mitochondria | 1.3.3.6 | ACOX3 or ACOX1 | 7649996
HMR_1163 | 5-oxo-12(R)-hydroxy-eicosa-(2E,8E,10E,14Z)-tetraenoyl-CoA + H2O → 3(S),12(R)-dihydroxy-5-oxo-eicosa-(8E,10E,14Z)-trienoyl-CoA | mitochondria | 4.2.1.17 | HADHA and EHHADH and ECHS1 | 7649996
HMR_1165 | 3(S),12(R)-dihydroxy-5-oxo-eicosa-(8E,10E,14Z)-trienoyl-CoA + NAD+ → 3,5-dioxo-12(R)-hydroxy-eicosa-(8E,10E,14Z)-trienoyl-CoA + H+ + NADH | mitochondria | 1.1.1.35, 1.1.1.211 | HSD17B10 and HADHA and HADH | 7649996
HMR_1167 | 3,5-dioxo-12(R)-hydroxy-eicosa-(8E,10E,14Z)-trienoyl-CoA + CoA → 3-oxo-10(R)-hydroxy-octadeca-(6E,8E,12Z)-trienoyl-CoA + acetyl-CoA | mitochondria | 2.3.1.16, 1.1.1.211 | HADHA and HADHB and ACAA2 | 7649996
HMR_1170 | 3-oxo-10(R)-hydroxy-octadeca-(6E,8E,12Z)-trienoyl-CoA + H2O → 3-oxo-10(R)-hydroxy-octadeca-(6E,8E,12Z)-trienoate + CoA + H+ | mitochondria | 3.1.2.2 | ACOT7 or ACOT2 | 11673457
HMR_1162 | 5-oxo-12(R)-hydroxy-eicosa-(8E,10E,14Z)-trienoyl-CoA + O2 → 5-oxo-12(R)-hydroxy-eicosa-(2E,8E,10E,14Z)-tetraenoyl-CoA + H2O2 | peroxisome | 1.3.3.6 | ACOX3 or ACOX1 | 7649996
HMR_1164 | 5-oxo-12(R)-hydroxy-eicosa-(2E,8E,10E,14Z)-tetraenoyl-CoA + H2O → 3(S),12(R)-dihydroxy-5-oxo-eicosa-(8E,10E,14Z)-trienoyl-CoA | peroxisome | 4.2.1.17 | HADHA and EHHADH and ECI1 and ECI2 | 7649996
HMR_1166 | 3(S),12(R)-dihydroxy-5-oxo-eicosa-(8E,10E,14Z)-trienoyl-CoA + NAD+ → 3,5-dioxo-12(R)-hydroxy-eicosa-(8E,10E,14Z)-trienoyl-CoA + H+ + NADH | peroxisome | 1.1.1.35, 1.1.1.211 | ACAA1 and EHHADH and HSD17B4 | 7649996
HMR_1168 | 3,5-dioxo-12(R)-hydroxy-eicosa-(8E,10E,14Z)-trienoyl-CoA + CoA → 3-oxo-10(R)-hydroxy-octadeca-(6E,8E,12Z)-trienoyl-CoA + acetyl-CoA | peroxisome | 2.3.1.16 | ACAA1 and MYO5B | 7649996
HMR_1171 | 3-oxo-10(R)-hydroxy-octadeca-(6E,8E,12Z)-trienoyl-CoA + H2O → 3-oxo-10(R)-hydroxy-octadeca-(6E,8E,12Z)-trienoate + CoA + H+ | peroxisome | 3.1.2.2 | ACOT7 or ACOT2 | 11673457
HMR_1190 | 5-oxo-(6E)-12-epi-LTB4 + H+ + NADPH ⇌ 6-trans-12-epi-LTB4 + NADP+ | cytosol | 1.1.1.184 | DHRS4 or CBR1 or CBR3 | 9694844
HMR_1191 | 5-oxo-(6E)-12-epi-LTB4 + H+ + NADPH ⇌ 6-trans-12-epi-LTB4 + NADP+ | mitochondria | 1.1.1.184 | DHRS4 or CBR1 or CBR3 | 9694844
HMR_1192 | 5-oxo-(6E)-12-epi-LTB4 + H+ + NADPH ⇌ 6-trans-12-epi-LTB4 + NADP+ | peroxisome | 1.1.1.184 | DHRS4 or CBR1 or CBR3 | 9694844
HMR_1193 | 5-oxo-(6E)-12-epi-LTB4 + H+ + NADPH ⇌ 6,7-dihydro-5-oxo-12-epi-LTB4 + NADP+ | cytosol | 1.14.14.1 | CYP1B1 or CYP1A1 or CYP2U1 or CYP2S1 | 9694844
HMR_1200 | 5-oxo-12(S)-hydroxy-eicosa-(8E,10E,14Z)-trienoyl-CoA + AMP + PPi ⇌ 6,7-dihydro-5-oxo-12-epi-LTB4 + ATP + CoA | cytosol | 6.2.1.3 | ACSL4 or ACSL3 or ACSL1 | 9784915
HMR_1194 | 5-oxo-(6E)-12-epi-LTB4 + H+ + NADPH ⇌ 6,7-dihydro-5-oxo-12-epi-LTB4 + NADP+ | mitochondria | 1.14.14.1 | CYP1B1 or CYP1A1 or CYP2U1 or CYP2S1 | 9694844
HMR_1201 | 5-oxo-12(S)-hydroxy-eicosa-(8E,10E,14Z)-trienoyl-CoA + AMP + PPi ⇌ 6,7-dihydro-5-oxo-12-epi-LTB4 + ATP + CoA | mitochondria | 6.2.1.3 | ACSL4 or ACSL3 or ACSL1 | 9784915
HMR_1195 | 5-oxo-(6E)-12-epi-LTB4 + H+ + NADPH ⇌ 6,7-dihydro-5-oxo-12-epi-LTB4 + NADP+ | endoplasmic reticulum | 1.14.14.1 | CYP1B1 or CYP1A1 or CYP2U1 or CYP2S1 | 9694844
HMR_1202 | 5-oxo-12(S)-hydroxy-eicosa-(8E,10E,14Z)-trienoyl-CoA + AMP + PPi ⇌ 6,7-dihydro-5-oxo-12-epi-LTB4 + ATP + CoA | endoplasmic reticulum | 6.2.1.3 | ACSL4 or ACSL3 or ACSL1 | 9784915
HMR_1196 | 5-oxo-(6E)-12-epi-LTB4 + H+ + NADPH ⇌ 6,7-dihydro-5-oxo-12-epi-LTB4 + NADP+ | peroxisome | 1.14.14.1 | CYP1B1 or CYP1A1 or CYP2U1 or CYP2S1 | 9694844
HMR_1203 | 5-oxo-12(S)-hydroxy-eicosa-(8E,10E,14Z)-trienoyl-CoA + AMP + PPi ⇌ 6,7-dihydro-5-oxo-12-epi-LTB4 + ATP + CoA | peroxisome | 6.2.1.3 | ACSL4 or ACSL3 or ACSL1 | 9784915
HMR_1204 | 5-oxo-12(S)-hydroxy-eicosa-(8E,10E,14Z)-trienoyl-CoA + O2 → 5-oxo-12(S)-hydroxy-eicosa-(2E,8E,10E,14Z)-tetraenoyl-CoA + H2O2 | mitochondria | 1.3.3.6 | ACOX3 or ACOX1 | 7649996
HMR_1206 | 5-oxo-12(S)-hydroxy-eicosa-(2E,8E,10E,14Z)-tetraenoyl-CoA + H2O → 3(S),12(S)-dihydroxy-5-oxo-eicosa-(8E,10E,14Z)-trienoyl-CoA | mitochondria | 4.2.1.17 | HADHA and EHHADH and ECHS1 | 7649996
HMR_1208 | 3(S),12(S)-dihydroxy-5-oxo-eicosa-(8E,10E,14Z)-trienoyl-CoA + NAD+ → 3,5-dioxo-12(S)-hydroxy-eicosa-(8E,10E,14Z)-trienoyl-CoA + H+ + NADH | mitochondria | 1.1.1.35, 1.1.1.211 | HSD17B10 and HADHA and HADH | 7649996
HMR_1210 | 3,5-dioxo-12(S)-hydroxy-eicosa-(8E,10E,14Z)-trienoyl-CoA + CoA → 3-oxo-10(S)-hydroxy-octadeca-(6E,8E,12Z)-trienoyl-CoA + acetyl-CoA | mitochondria | 2.3.1.16, 1.1.1.211 | HADHA and HADHB and ACAA2 | 7649996
HMR_1212 | 3-oxo-10(S)-hydroxy-octadeca-(6E,8E,12Z)-trienoyl-CoA + H2O → 3-oxo-10(S)-hydroxy-octadeca-(6E,8E,12Z)-trienoate + CoA + H+ | mitochondria | 3.1.2.2 | ACOT7 or ACOT2 | 11673457
HMR_1205 | 5-oxo-12(S)-hydroxy-eicosa-(8E,10E,14Z)-trienoyl-CoA + O2 → 5-oxo-12(S)-hydroxy-eicosa-(2E,8E,10E,14Z)-tetraenoyl-CoA + H2O2 | peroxisome | 1.3.3.6 | ACOX3 or ACOX1 | 7649996
HMR_1207 | 5-oxo-12(S)-hydroxy-eicosa-(2E,8E,10E,14Z)-tetraenoyl-CoA + H2O → 3(S),12(S)-dihydroxy-5-oxo-eicosa-(8E,10E,14Z)-trienoyl-CoA | peroxisome | 4.2.1.17 | HADHA and EHHADH and ECI1 and ECI2 | 7649996
HMR_1209 | 3(S),12(S)-dihydroxy-5-oxo-eicosa-(8E,10E,14Z)-trienoyl-CoA + NAD+ → 3,5-dioxo-12(S)-hydroxy-eicosa-(8E,10E,14Z)-trienoyl-CoA + H+ + NADH | peroxisome | 1.1.1.35, 1.1.1.211 | ACAA1 and EHHADH and HSD17B4 | 7649996
HMR_1211 | 3,5-dioxo-12(S)-hydroxy-eicosa-(8E,10E,14Z)-trienoyl-CoA + CoA → 3-oxo-10(S)-hydroxy-octadeca-(6E,8E,12Z)-trienoyl-CoA + acetyl-CoA | peroxisome | 2.3.1.16 | ACAA1 and MYO5B | 7649996
HMR_1213 | 3-oxo-10(S)-hydroxy-octadeca-(6E,8E,12Z)-trienoyl-CoA + H2O → 3-oxo-10(S)-hydroxy-octadeca-(6E,8E,12Z)-trienoate + CoA + H+ | peroxisome | 3.1.2.2 | ACOT7 or ACOT2 | 11673457
HMR_1236 | 20-OH-10,11-dihydro-LTB4 + H+ + NADPH + O2 → 10,11-dihydro-20-dihydroxy-LTB4 + H2O + NADP+ | cytosol | 1.14.13.30 | CYP4F11 | 9862787, 8244977
HMR_1238 | 10,11-dihydro-20-dihydroxy-LTB4 + H+ + NADPH + O2 → 10,11-dihydro-20-trihydroxy-LTB4 + H2O + NADP+ | cytosol | 1.14.13.30 | CYP4F11 | 9862787, 8244977
HMR_1241 | 10,11-dihydro-20-trihydroxy-LTB4 ⇌ 20-COOH-10,11-dihydro-LTB4 + H+ + H2O | cytosol | - | - | -
HMR_1244 | 20-COOH-10,11-dihydro-LTB4 + NADP+ → 20-COOH-LTB4 + H+ + NADPH | cytosol | 1.1.1.184 | DHRS4 or CBR1 or CBR3 | 9862787, 8847485
HMR_1248 | 20-COOH-LTB4 + ATP + CoA ⇌ 20-CoA-20-oxo-LTB4 + AMP + PPi | cytosol | 6.2.1.3 | ACSL4 or ACSL3 or ACSL1 | 9784915
HMR_1245 | 20-COOH-10,11-dihydro-LTB4 + NADP+ → 20-COOH-LTB4 + H+ + NADPH | mitochondria | 1.1.1.184 | DHRS4 or CBR1 or CBR3 | 9862787, 8847485
HMR_1249 | 20-COOH-LTB4 + ATP + CoA ⇌ 20-CoA-20-oxo-LTB4 + AMP + PPi | mitochondria | 6.2.1.3 | ACSL4 or ACSL3 or ACSL1 | 9784915
HMR_1253 | 20-CoA-20-oxo-LTB4 + O2 → (18E)-20-oxo-20-CoA-LTB4 + H2O2 | mitochondria | 1.3.3.6 | ACOX3 or ACOX1 | 12054595
HMR_1255 | (18E)-20-oxo-20-CoA-LTB4 + H2O → 20-CoA-20-oxo-18r-hydroxy-LTB4 | mitochondria | 4.2.1.17 | HADHA and EHHADH and ECHS1 | 12054595
HMR_1257 | 20-CoA-20-oxo-18r-hydroxy-LTB4 + NAD+ → 18,20-dioxo-20-CoA-LTB4 + H+ + NADH | mitochondria | 1.1.1.35, 1.1.1.211 | HSD17B10 and HADHA and HADH | 12054595
HMR_1259 | 18,20-dioxo-20-CoA-LTB4 + CoA → 18-CoA-18-oxo-dinor-LTB4 + acetyl-CoA | mitochondria | 2.3.1.16, 1.1.1.211 | HADHA and HADHB and ACAA2 | 12054595
HMR_1261 | 18-CoA-18-oxo-dinor-LTB4 + H2O → CoA + H+ + omega-carboxy-trinor-LTB4 | mitochondria | 3.1.2.2 | ACOT7 or ACOT2 | 11673457
HMR_1246 | 20-COOH-10,11-dihydro-LTB4 + NADP+ → 20-COOH-LTB4 + H+ + NADPH | peroxisome | 1.1.1.184 | DHRS4 or CBR1 or CBR3 | 9862787, 8847485
HMR_1251 | 20-COOH-LTB4 + ATP + CoA ⇌ 20-CoA-20-oxo-LTB4 + AMP + PPi | peroxisome | 6.2.1.3 | ACSL4 or ACSL3 or ACSL1 | 9784915
HMR_1254 | 20-CoA-20-oxo-LTB4 + O2 → (18E)-20-oxo-20-CoA-LTB4 + H2O2 | peroxisome | 1.3.3.6 | ACOX3 or ACOX1 | 12054595
HMR_1256 | (18E)-20-oxo-20-CoA-LTB4 + H2O → 20-CoA-20-oxo-18r-hydroxy-LTB4 | peroxisome | 4.2.1.17 | HADHA and EHHADH and ECI1 and ECI2 | 12054595
HMR_1258 | 20-CoA-20-oxo-18r-hydroxy-LTB4 + NAD+ → 18,20-dioxo-20-CoA-LTB4 + H+ + NADH | peroxisome | 1.1.1.35, 1.1.1.211 | ACAA1 and EHHADH and HSD17B4 | 12054595
HMR_1260 | 18,20-dioxo-20-CoA-LTB4 + CoA → 18-CoA-18-oxo-dinor-LTB4 + acetyl-CoA | peroxisome | 2.3.1.16 | ACAA1 and MYO5B | 12054595
HMR_1262 | 18-CoA-18-oxo-dinor-LTB4 + H2O → CoA + H+ + omega-carboxy-trinor-LTB4 | peroxisome | 3.1.2.2 | ACOT7 or ACOT2 | 11673457
HMR_1250 | 20-COOH-LTB4 + ATP + CoA ⇌ 20-CoA-20-oxo-LTB4 + AMP + PPi | endoplasmic reticulum | 6.2.1.3 | ACSL4 or ACSL3 or ACSL1 | 9784915
HMR_1265 | 10,11-dihydro-LTB4-CoA + AMP + PPi ⇌ 10,11-dihydro-LTB4 + ATP + CoA | endoplasmic reticulum | 6.2.1.3 | ACSL4 or ACSL3 or ACSL1 | 9784915
HMR_1270 | 10,11-dihydro-LTB4-CoA + O2 → 5(S),12(R)-dihydroxy-eicosa-2,8-trans-6,14-cis-tetraenoyl-CoA + H2O2 | mitochondria | 1.3.3.6 | ACOX3 or ACOX1 | 11368003, 9862787
HMR_1272 | 5(S),12(R)-dihydroxy-eicosa-2,8-trans-6,14-cis-tetraenoyl-CoA + H2O → 3(S),5(S),12(R)-trihydroxy-eicosa-8-trans-6,14-cis-trienoyl-CoA | mitochondria | 4.2.1.17 | HADHA and EHHADH and ECHS1 | 11368003, 9862787
HMR_1274 | 3(S),5(S),12(R)-trihydroxy-eicosa-8-trans-6,14-cis-trienoyl-CoA + NAD+ → 3-oxo-5(S),12(R)-dihydroxy-eicosa-8-trans-6,14-cis-trienoyl-CoA + H+ + NADH | mitochondria | 1.1.1.35, 1.1.1.211 | HSD17B10 and HADHA and HADH | 11368003, 9862787
HMR_1276 | 3-oxo-5(S),12(R)-dihydroxy-eicosa-8-trans-6,14-cis-trienoyl-CoA + CoA → 3(S),10(R)-OH-octadeca-6-trans-4,12-cis-trienoyl-CoA + acetyl-CoA | mitochondria | 2.3.1.16, 1.1.1.211 | HADHA and HADHB and ACAA2 | 9862787, 11368003
HMR_1278 | 3(S),10(R)-OH-octadeca-6-trans-4,12-cis-trienoyl-CoA + H2O → 3(S),10(R)-OH-octadeca-6-trans-4,12-cis-trienoate + CoA + H+ | mitochondria | 3.1.2.2 | ACOT7 or ACOT2 | 11673457
HMR_1271 | 10,11-dihydro-LTB4-CoA + O2 → 5(S),12(R)-dihydroxy-eicosa-2,8-trans-6,14-cis-tetraenoyl-CoA + H2O2 | peroxisome | 1.3.3.6 | ACOX3 or ACOX1 | 11368003, 9862787
HMR_1273 | 5(S),12(R)-dihydroxy-eicosa-2,8-trans-6,14-cis-tetraenoyl-CoA + H2O → 3(S),5(S),12(R)-trihydroxy-eicosa-8-trans-6,14-cis-trienoyl-CoA | peroxisome | 4.2.1.17 | HADHA and EHHADH and ECI1 and ECI2 | 11368003, 9862787
HMR_1275 | 3(S),5(S),12(R)-trihydroxy-eicosa-8-trans-6,14-cis-trienoyl-CoA + NAD+ → 3-oxo-5(S),12(R)-dihydroxy-eicosa-8-trans-6,14-cis-trienoyl-CoA + H+ + NADH | peroxisome | 1.1.1.35, 1.1.1.211 | ACAA1 and EHHADH and HSD17B4 | 11368003, 9862787
HMR_1277 | 3-oxo-5(S),12(R)-dihydroxy-eicosa-8-trans-6,14-cis-trienoyl-CoA + CoA → 3(S),10(R)-OH-octadeca-6-trans-4,12-cis-trienoyl-CoA + acetyl-CoA | peroxisome | 2.3.1.16 | ACAA1 and MYO5B | 9862787, 11368003
HMR_1279 | 3(S),10(R)-OH-octadeca-6-trans-4,12-cis-trienoyl-CoA + H2O → 3(S),10(R)-OH-octadeca-6-trans-4,12-cis-trienoate + CoA + H+ | peroxisome | 3.1.2.2 | ACOT7 or ACOT2 | 11673457
HMR_1287 | H+ + leukotriene E4 + NADPH + O2 → 20-hydroxy-LTE4 + H2O + NADP+ | peroxisome | 1.14.13.34 | - | 12054595
HMR_1288 | 20-hydroxy-LTE4 + NAD+ → 20-oxo-LTE4 + H+ + NADH | peroxisome | 1.1.1.1 | ADH5 | 12054595
HMR_1289 | 20-oxo-LTE4 + H2O + NAD+ → 20-COOH-LTE4 + 2 H+ + NADH | peroxisome | 1.2.1.3 | ALDH3A2 or ALDH1B1 or ALDH9A1 or ALDH7A1 | 12054595
HMR_1290 | 20-COOH-LTE4-CoA + AMP + PPi ⇌ 20-COOH-LTE4 + ATP + CoA | peroxisome | 6.2.1.3 | ACSL4 or ACSL3 or ACSL1 | 9784915
HMR_1291 | 20-COOH-LTE4-CoA + O2 → (18E)-20-oxo-20-CoA-LTE4 + H2O2 | peroxisome | 1.3.3.6 | ACOX3 or ACOX1 | 12054595
HMR_1292 | (18E)-20-oxo-20-CoA-LTE4 + H2O → 18(R)-hydroxy-20-oxo-20-CoA-LTE4 | peroxisome | 4.2.1.17 | HADHA and EHHADH and ECI1 and ECI2 | 12054595
HMR_1293 | 18(R)-hydroxy-20-oxo-20-CoA-LTE4 + NAD+ → 20-COOH-18-oxo-LTE4-CoA + H+ + NADH | peroxisome | 1.1.1.35, 1.1.1.211 | ACAA1 and EHHADH and HSD17B4 | 12054595
HMR_1294 | 20-COOH-18-oxo-LTE4-CoA + CoA → acetyl-CoA + omega-COOH-dinor-LTE4-CoA | peroxisome | 2.3.1.16 | ACAA1 and MYO5B | 12054595
HMR_1295 | 18-COOH-LTE4 + CoA + H+ ⇌ H2O + omega-COOH-dinor-LTE4-CoA | peroxisome | 3.1.2.2 | ACOT7 or ACOT2 | 11673457
HMR_1296 | O2 + omega-COOH-dinor-LTE4-CoA → 18-COOH-(16E)-dinor-LTE5-CoA + H2O2 | peroxisome | 1.3.3.6 | ACAA1 or ACOX3 or ACOX1 | 12054595
HMR_1297 | 18-COOH-(15E)-dinor-LTE4-CoA + NADP+ ⇌ 18-COOH-(16E)-dinor-LTE5-CoA + H+ + NADPH | peroxisome | 1.3.1.34 | DECR1 or DECR2 | 12054595
HMR_1298 | 16e-18-oxo-18-CoA-dinor-LTE4 ⇌ 18-COOH-(15E)-dinor-LTE4-CoA | peroxisome | 5.3.3.8 | HADHA and EHHADH and ECI1 and ECI2 | 12054595
HMR_1299 | 16e-18-oxo-18-CoA-dinor-LTE4 + H2O → 16(S)-hydroxy-18-oxo-18-CoA-LTE4 | peroxisome | 4.2.1.17 | HADHA and EHHADH and ECI1 and ECI2 | 12054595
HMR_1300 | 16(S)-hydroxy-18-oxo-18-CoA-LTE4 + NAD+ → 16,18-oxo-18-CoA-dinor-LTE4 + H+ + NADH | peroxisome | 1.1.1.35, 1.1.1.211 | ACAA1 and EHHADH and HSD17B4 | 12054595
HMR_1301 | 16e-18-oxo-18-CoA-dinor-LTE4 + CoA + H2O → acetyl-CoA + 5 H+ + omega-COOH-tetranor-LTE3-CoA | peroxisome | 2.3.1.16 | ACAA1 and MYO5B | -
HMR_1303 | 3 H+ + O2 + omega-COOH-tetranor-LTE3-CoA → (13E)-tetranor-16-oxo-16-CoA-LTE4 + H2O2 | peroxisome | 1.3.3.6 | ACOX3 or ACOX1 | -
HMR_1304 | (13E)-tetranor-16-oxo-16-CoA-LTE4 + H2O → (13E)-tetranor-16-carboxy-LTE4 + CoA + H+ | peroxisome | 3.1.2.2 | ACOT7 or ACOT2 | 11673457
HMR_4796 | H2O + leukotriene C4 → glutamate + LTD4 | cytosol | 2.3.2.2 | GGT5 or GGT1 or GGT7 | 1968061

Subsystem: Leukotriene metabolism